AGORA 1.03 Geobacillus vulcani PSS1: Cholesterol metabolism
Organism: Geobacillus vulcani PSS1
4 reactions and 5 genes.

1. Dimethylallyltranstransferase, EC 2.5.1.1
   Dimethylallyl diphosphate + Isopentenyl diphosphate => Geranyl diphosphate + Diphosphate  (cytosol)
   Genes: (g.241237.CDS.535 or g.241237.CDS.2643) and unknown gene and g.241237.CDS.535 and g.241237.CDS.535

2. Geranyltranstransferase, EC 2.5.1.10
   Geranyl diphosphate + Isopentenyl diphosphate => Farnesyl diphosphate + Diphosphate  (cytosol)
   Genes: ((g.241237.CDS.2643 or g.241237.CDS.535) and unknown gene and g.241237.CDS.535 and g.241237.CDS.535) or (g.241237.CDS.535 or g.241237.CDS.2643)

3. Farnesyltranstransferase, EC 2.5.1.29
   Farnesyl diphosphate + Isopentenyl diphosphate => 2-trans,6-trans,10-trans-geranylgeranyl diphosphate(3-) + Diphosphate  (cytosol)
   Genes: g.241237.CDS.535 or g.241237.CDS.2349 or g.241237.CDS.2503

4. Farnesyltranstransferase (Trans, Trans, Cis-Geranylgeranyl Diphosphate-Generating), EC 2.5.1.-
   Farnesyl diphosphate + Isopentenyl diphosphate => Diphosphate + trans,trans,cis-Geranylgeranyl diphosphate  (cytosol)
   Genes: g.241237.CDS.3200

Genes: g.241237.CDS.535, g.241237.CDS.2643, g.241237.CDS.2349, g.241237.CDS.2503, g.241237.CDS.3200